A KEGG organism pathway
Organism: Mycobacterium kiyosense (Prokaryotes > Bacteria > Actinomycetota > Mycobacterium)
The steps and any description are KEGG's general ones. This genome's genes are matched to them by orthology.
Only part of this genome's gene assignments is listed here. (part 6 of 8)

[Further reactions]
- L-Arogenate <=> L-Phenylalanine. L-Arogenate <=> L-Phenylalanine + H2O + CO2 (R00691, EC 4.2.1.51). Catalysed by prephenate dehydratase: IWGMT90018_61850.
- L-Glutamate 5-semialdehyde <=> L-Glutamate. L-Glutamate 5-semialdehyde + NADP+ + H2O <=> L-Glutamate + NADPH + H+ (R13148, EC 1.2.1.88). Catalysed by 1-pyrroline-5-carboxylate dehydrogenase: rocA (IWGMT90018_48770).
- Nitrite <=> Ammonia. Ammonia + 3 NAD+ + 2 H2O <=> Nitrite + 3 NADH + 3 H+ (R00787, EC 1.7.1.15). Catalysed by nitrite reductase (NADH) large subunit: nirB (IWGMT90018_05330); nitrite reductase (NADH) small subunit: nirD (IWGMT90018_05340).
- Hexadecanoic acid <=> Palmitoyl-CoA. ATP + Hexadecanoic acid + CoA <=> AMP + Palmitoyl-CoA + Diphosphate (R01280, EC 6.2.1.3). Catalysed by long-chain-fatty-acid---CoA ligase: fadD15 (IWGMT90018_25010).
- Ubiquinone + NADH + H+ => Ubiquinol + NAD+. Ubiquinone + NADH + H+ + 4 H+ <=> Ubiquinol + NAD+ + 4 H+ (R11945, EC 7.1.1.2). Catalysed by NADH-quinone oxidoreductase subunit A: nuoA (IWGMT90018_15180); NADH-quinone oxidoreductase subunit B: nuoB (IWGMT90018_15170); NADH-quinone oxidoreductase subunit C: nuoC (IWGMT90018_15160); NADH-quinone oxidoreductase subunit D: nuoD (IWGMT90018_15150); NADH-quinone oxidoreductase subunit E: nuoE (IWGMT90018_15140); NADH-quinone oxidoreductase subunit F: nuoF (IWGMT90018_15130); NADH-quinone oxidoreductase subunit G: nuoG (IWGMT90018_15120); NADH-quinone oxidoreductase subunit H: nuoH (IWGMT90018_15110); NADH-quinone oxidoreductase subunit I: nuoI (IWGMT90018_15100); NADH-quinone oxidoreductase subunit J: nuoJ (IWGMT90018_15090); NADH-quinone oxidoreductase subunit K: nuoK (IWGMT90018_15080); NADH-quinone oxidoreductase subunit L: nuoL (IWGMT90018_15070); NADH-quinone oxidoreductase subunit M: IWGMT90018_15060; NADH-quinone oxidoreductase subunit N: nuoN (IWGMT90018_15040).
- D-Ribose 5-phosphate <=> 5-Phospho-alpha-D-ribose 1-diphosphate. ATP + D-Ribose 5-phosphate <=> AMP + 5-Phospho-alpha-D-ribose 1-diphosphate (R01049, EC 2.7.6.1). Catalysed by ribose-phosphate pyrophosphokinase: prs (IWGMT90018_51380).
- D-Ribose 5-phosphate + D-Glyceraldehyde 3-phosphate + L-Glutamine <=> Pyridoxal phosphate. D-Ribose 5-phosphate + D-Glyceraldehyde 3-phosphate + L-Glutamine <=> Pyridoxal phosphate + L-Glutamate + 3 H2O + Orthophosphate (R10089, EC 4.3.3.6). Catalysed by pyridoxal 5'-phosphate synthase pdxS subunit: pdxS (IWGMT90018_36820); pyridoxal 5'-phosphate synthase pdxT subunit: pdxT (IWGMT90018_36800).
- 2-Oxoadipate <=> Glutaryl-CoA. 2-Oxoadipate + CoA + NAD+ <=> Glutaryl-CoA + CO2 + NADH + H+ (R01933, EC 1.2.1.-). Catalysed by dihydrolipoyl dehydrogenase: lpdC.
- Malonyl-[acyl-carrier protein] + Hexadecanoyl-[acp] <=> 3-Oxostearoyl-[acp]. Hexadecanoyl-[acp] + Malonyl-[acyl-carrier protein] <=> 3-Oxostearoyl-[acp] + Acyl-carrier protein + CO2 (R07762, EC 2.3.1.-). Catalysed by fatty acid synthase, bacteria type: IWGMT90018_41140.
- 3-Oxostearoyl-[acp] <=> (3R)-3-Hydroxyoctadecanoyl-[acyl-carrier protein]. 3-Oxostearoyl-[acp] + NADPH + H+ <=> (3R)-3-Hydroxyoctadecanoyl-[acyl-carrier protein] + NADP+ (R07763, EC 1.1.1.100, 2.3.1.-). Catalysed by 3-oxoacyl-[acyl-carrier protein] reductase: fabG4, IWGMT90018_13720, IWGMT90018_27430, IWGMT90018_31920, fabG2, IWGMT90018_54620, IWGMT90018_57360; fatty acid synthase, bacteria type: IWGMT90018_41140.
- (3R)-3-Hydroxyoctadecanoyl-[acyl-carrier protein] <=> (2E)-Octadecenoyl-[acp]. (3R)-3-Hydroxyoctadecanoyl-[acyl-carrier protein] <=> (2E)-Octadecenoyl-[acp] + H2O (R07764, EC 2.3.1.-). Catalysed by fatty acid synthase, bacteria type: IWGMT90018_41140.
- (2E)-Octadecenoyl-[acp] <=> Octadecanoyl-[acyl-carrier protein]. (2E)-Octadecenoyl-[acp] + NADH + H+ <=> Octadecanoyl-[acyl-carrier protein] + NAD+ (R07765, EC 1.3.1.9, 2.3.1.-). Catalysed by enoyl-[acyl-carrier protein] reductase II: IWGMT90018_29000, fabK; fatty acid synthase, bacteria type: IWGMT90018_41140.
- Retinol <=> Retinal. Retinol + NAD+ <=> Retinal + NADH + H+ (R02124, EC 1.1.1.1, 1.1.1.105). Catalysed by S-(hydroxymethyl)glutathione dehydrogenase / alcohol dehydrogenase: IWGMT90018_56150; alcohol dehydrogenase, propanol-preferring: adhA (IWGMT90018_29940); all-trans-retinol dehydrogenase (NAD+): IWGMT90018_01500.
- beta-Carotene <=> Echinenone (R12179). Catalysed by beta-carotene ketolase (CrtO type): crtO_2 (IWGMT90018_43780).
- Echinenone <=> Canthaxanthin (R12180). Catalysed by beta-carotene ketolase (CrtO type): crtO_2.
- CoA <=> Acyl-carrier protein. CoA + Apo-[acyl-carrier protein] <=> Adenosine 3',5'-bisphosphate + Acyl-carrier protein (R01625, EC 2.7.8.7). Catalysed by holo-[acyl-carrier protein] synthase: acpS (IWGMT90018_41120).
- Pantetheine 4'-phosphate <=> Dephospho-CoA. Dephospho-CoA + H2O <=> Pantetheine 4'-phosphate + AMP (R03036, EC 3.6.1.9). Catalysed by nucleoside triphosphate diphosphatase: mazG (IWGMT90018_51320).
- Hexadecanoyl-[acp] <=> Hexadecenoyl-[acyl-carrier protein]. Hexadecanoyl-[acp] + 2 Reduced ferredoxin + Oxygen + 2 H+ <=> Hexadecenoyl-[acyl-carrier protein] + 2 Oxidized ferredoxin + 2 H2O (R08161, EC 1.14.19.2). Catalysed by acyl-[acyl-carrier protein] desaturase: desA1_1 (IWGMT90018_20980), desA1_2 (IWGMT90018_55390); acyl-[acyl-carrier protein] desaturase: desA2 (IWGMT90018_50330).
- Hexadecanoyl-[acp] <=> Palmitoyl-CoA. Hexadecanoyl-[acp] + CoA <=> Palmitoyl-CoA + Acyl-carrier protein (R10700, EC 2.3.1.-). Catalysed by fatty acid synthase, bacteria type: IWGMT90018_41140.
- Acetoacetyl-CoA <=> Acetoacetate. Succinyl-CoA + Acetoacetate <=> Succinate + Acetoacetyl-CoA (R00410, EC 2.8.3.5). Catalysed by 3-oxoacid CoA-transferase subunit A: scoA (IWGMT90018_19570); 3-oxoacid CoA-transferase subunit B: scoB (IWGMT90018_19590).
- Acetoacetyl-CoA <=> (S)-3-Hydroxybutanoyl-CoA. (S)-3-Hydroxybutanoyl-CoA + NADP+ <=> Acetoacetyl-CoA + NADPH + H+ (R01976, EC 1.1.1.157). Catalysed by 3-hydroxybutyryl-CoA dehydrogenase: fadB2.
- (S)-3-Hydroxybutanoyl-CoA <=> (R)-3-Hydroxybutanoyl-CoA (R03276, EC 5.1.2.3). Catalysed by 3-hydroxyacyl-CoA dehydrogenase / enoyl-CoA hydratase / 3-hydroxybutyryl-CoA epimerase: fadB.
- (R)-3-Hydroxybutanoyl-CoA <=> Poly-beta-hydroxybutyrate. n (R)-3-Hydroxybutanoyl-CoA <=> Poly-beta-hydroxybutyrate + n CoA (R04254, EC 2.3.1.304). Catalysed by poly[(R)-3-hydroxyalkanoate] polymerase subunit PhaC: phaC1 (IWGMT90018_01300).
- 3-Oxopropanoate <=> beta-Alanine. beta-Alanine + 2-Oxoglutarate <=> 3-Oxopropanoate + L-Glutamate (R00908, EC 2.6.1.19). Catalysed by 4-aminobutyrate aminotransferase / (S)-3-amino-2-methylpropionate transaminase / 5-aminovalerate transaminase: gabT.
- Propanoyl-CoA <=> Propanoyl phosphate. Propanoyl-CoA + Orthophosphate <=> Propanoyl phosphate + CoA (R00921, EC 2.3.1.8). Catalysed by phosphate acetyltransferase: pta.
- Propanoyl-CoA <=> 2-Methylacetoacetyl-CoA. Propanoyl-CoA + Acetyl-CoA <=> CoA + 2-Methylacetoacetyl-CoA (R00927, EC 2.3.1.16). Catalysed by acetyl-CoA acyltransferase: ltp1_1, ltp1_2, IWGMT90018_46430, IWGMT90018_49380, IWGMT90018_54480, IWGMT90018_62320.
- 2,5-Dichloro-4-oxohex-2-enedioate <=> 2,5-Dichloro-carboxymethylenebut-2-en-4-olide. 2,5-Dichloro-carboxymethylenebut-2-en-4-olide + H2O <=> 2,5-Dichloro-4-oxohex-2-enedioate (R06835, EC 3.1.1.45). Catalysed by carboxymethylenebutenolidase: IWGMT90018_27470, IWGMT90018_38760, IWGMT90018_50780.
- L-Glutamate <=> L-Glutamine. L-Glutamine + H2O <=> L-Glutamate + Ammonia (R00256, EC 3.5.1.2, 6.3.5.5). Catalysed by carbamoyl-phosphate synthase large subunit: carB; carbamoyl-phosphate synthase small subunit: carA; phosphoribosylformylglycinamidine synthase subunit PurQ / glutaminase: purQ.
- L-Glutamate <=> D-Glutamate (R00260, EC 5.1.1.3). Catalysed by glutamate racemase: murI_1 (IWGMT90018_23110), murI_2 (IWGMT90018_42390).
- 2-Oxoglutarate <=> L-Glutamate. 2 L-Glutamate + NADP+ <=> L-Glutamine + 2-Oxoglutarate + NADPH + H+ (R00114, EC 1.4.1.13). Catalysed by glutamate synthase (NADPH) large chain: gltB; glutamate synthase (NADPH) small chain: gltD.
- L-Glutamate <=> (S)-1-Pyrroline-5-carboxylate. (S)-1-Pyrroline-5-carboxylate + NAD+ + 2 H2O <=> L-Glutamate + NADH + H+ (R00707, EC 1.2.1.88). Catalysed by 1-pyrroline-5-carboxylate dehydrogenase: rocA.
- 2-Oxoglutarate <=> L-Glutamate. L-Glutamate + NAD+ + H2O <=> 2-Oxoglutarate + Ammonia + NADH + H+ (R00243, EC 1.4.1.2). Catalysed by glutamate dehydrogenase: gdh (IWGMT90018_20040).
- L-erythro-4-Hydroxyglutamate <=> L-1-Pyrroline-3-hydroxy-5-carboxylate. L-1-Pyrroline-3-hydroxy-5-carboxylate + NAD+ + 2 H2O <=> L-erythro-4-Hydroxyglutamate + NADH + H+ (R04444, EC 1.2.1.88). Catalysed by 1-pyrroline-5-carboxylate dehydrogenase: rocA.
- L-erythro-4-Hydroxyglutamate <=> L-1-Pyrroline-3-hydroxy-5-carboxylate. L-1-Pyrroline-3-hydroxy-5-carboxylate + NADP+ + 2 H2O <=> L-erythro-4-Hydroxyglutamate + NADPH + H+ (R04445, EC 1.2.1.88). Catalysed by 1-pyrroline-5-carboxylate dehydrogenase: rocA.
- L-erythro-4-Hydroxyglutamate <=> L-4-Hydroxyglutamate semialdehyde. L-erythro-4-Hydroxyglutamate + NADH + H+ <=> L-4-Hydroxyglutamate semialdehyde + NAD+ + H2O (R05051, EC 1.2.1.88). Catalysed by 1-pyrroline-5-carboxylate dehydrogenase: rocA.
- Glyoxylate <=> Glycolate. Glycolate + Acceptor <=> Glyoxylate + Reduced acceptor (R00476, EC 1.1.99.14). Catalysed by glycolate dehydrogenase FAD-linked subunit: IWGMT90018_23480, IWGMT90018_47970.
- Pyruvate <=> (S)-Lactate. (S)-Lactate + 2 Ferricytochrome c <=> Pyruvate + 2 Ferrocytochrome c + 2 H+ (R00196, EC 1.1.2.3). Catalysed by L-lactate dehydrogenase (cytochrome): lldD2 (IWGMT90018_29790).
- (S)-Lactate <=> Acetate. (S)-Lactate + Oxygen <=> Acetate + CO2 + H2O (R00319, EC 1.13.12.4). Catalysed by lactate 2-monooxygenase: IWGMT90018_40030.
- Acetate <=> Acetyl adenylate. ATP + Acetate <=> Diphosphate + Acetyl adenylate (R00316, EC 6.2.1.1). Catalysed by acetyl-CoA synthetase: acsA.
- Acetyl adenylate <=> Acetyl-CoA. Acetyl adenylate + CoA <=> AMP + Acetyl-CoA (R00236, EC 6.2.1.1). Catalysed by acetyl-CoA synthetase: acsA.
- Acetaldehyde <=> Acetate. Acetaldehyde + NAD+ + H2O <=> Acetate + NADH + H+ (R00710, EC 1.2.1.3). Catalysed by aldehyde dehydrogenase (NAD+): IWGMT90018_03720, IWGMT90018_04910, IWGMT90018_15920, IWGMT90018_41180, IWGMT90018_45320, IWGMT90018_45360, IWGMT90018_47090, IWGMT90018_48670, aldA, IWGMT90018_54010, IWGMT90018_56050.
- Acetaldehyde <=> Acetate. Acetaldehyde + NADP+ + H2O <=> Acetate + NADPH + H+ (R00711, EC 1.2.1.-). Catalysed by aldehyde dehydrogenase: IWGMT90018_07850.
- Acetyl phosphate <=> Acetate. Acetyl phosphate + H2O <=> Acetate + Orthophosphate (R00317, EC 3.6.1.7). Catalysed by acylphosphatase: acyP (IWGMT90018_40370).
- Pyruvate <=> L-Cysteine. L-Cysteine + H2O <=> Hydrogen sulfide + Pyruvate + Ammonia (R00782, EC 4.4.1.13). Catalysed by cysteine-S-conjugate beta-lyase: IWGMT90018_23240.
- L-Cystine <=> Thiocysteine. L-Cystine + H2O <=> Pyruvate + Ammonia + Thiocysteine (R02408, EC 4.4.1.13). Catalysed by cysteine-S-conjugate beta-lyase: IWGMT90018_23240.
- D-Alanine <=> D-Alanyl-D-alanine. ATP + 2 D-Alanine <=> ADP + Orthophosphate + D-Alanyl-D-alanine (R01150, EC 6.3.2.4). Catalysed by D-alanine-D-alanine ligase: IWGMT90018_18740.
- Pyruvate <=> Mercaptopyruvate. Mercaptopyruvate + Thioredoxin <=> Hydrogen sulfide + Pyruvate + Thioredoxin disulfide (R03105, EC 2.8.1.2). Catalysed by thiosulfate/3-mercaptopyruvate sulfurtransferase: sseA (IWGMT90018_12910), sseB (IWGMT90018_23370), cysA1 (IWGMT90018_55500).
- Pyruvate <=> Acetate. Pyruvate + Ubiquinone + H2O <=> Acetate + Ubiquinol + CO2 (R03145, EC 1.2.5.1). Catalysed by pyruvate dehydrogenase (quinone): poxB (IWGMT90018_27890).
- L-Cysteine + [Enzyme]-cysteine <=> [Enzyme]-S-sulfanylcysteine. [Enzyme]-cysteine + L-Cysteine <=> [Enzyme]-S-sulfanylcysteine + L-Alanine (R07460, EC 2.8.1.7). Catalysed by cysteine desulfurase: IWGMT90018_18200.
- 3-Sulfino-L-alanine <=> Hypotaurine. 3-Sulfino-L-alanine <=> Hypotaurine + CO2 (R02466, EC 4.1.1.15). Catalysed by glutamate decarboxylase: gadB.
- Taurine <=> L-Cysteate. L-Cysteate <=> Taurine + CO2 (R01682, EC 4.1.1.15). Catalysed by glutamate decarboxylase: gadB.
- Phosphoenolpyruvate <=> Pyruvate. Nucleoside triphosphate + Pyruvate <=> NDP + Phosphoenolpyruvate (R02320, EC 2.7.1.40). Catalysed by pyruvate kinase: pyk.
- Phosphoenolpyruvate <=> Enolpyruvoyl-2-diphospho-5'-guanosine. Phosphoenolpyruvate + GTP <=> Enolpyruvoyl-2-diphospho-5'-guanosine + Diphosphate (R12646, EC 2.7.7.105). Catalysed by 2-phospho-L-lactate/phosphoenolpyruvate guanylyltransferase: cofC.
- Enolpyruvoyl-2-diphospho-5'-guanosine <=> Dehydro coenzyme F420-0. Enolpyruvoyl-2-diphospho-5'-guanosine + 7,8-Didemethyl-8-hydroxy-5-deazariboflavin <=> GMP + Dehydro coenzyme F420-0 (R12648, EC 2.7.8.28). Catalysed by LPPG:FO 2-phospho-L-lactate transferase: cofD.
- Dehydro coenzyme F420-0 <=> Coenzyme F420-0. Coenzyme F420-0 + FMN <=> Dehydro coenzyme F420-0 + Reduced FMN (R12720, EC 1.3.8.17). Catalysed by dehydro coenzyme F420 reductase / coenzyme F420-0:L-glutamate ligase / coenzyme F420-1:gamma-L-glutamate ligase: fbiB.
- Oxaloacetate <=> L-Aspartate. L-Aspartate + H2O + Oxygen <=> Oxaloacetate + Ammonia + Hydrogen peroxide (R00357, EC 1.4.3.16). Catalysed by L-aspartate oxidase: IWGMT90018_33560.
- Glycine <=> N,N-Dimethylglycine. 2 S-Adenosyl-L-methionine + Glycine <=> 2 S-Adenosyl-L-homocysteine + N,N-Dimethylglycine (R10060, EC 2.1.1.156). Catalysed by glycine/sarcosine N-methyltransferase: IWGMT90018_43320.
- 2-Oxoglutarate <=> Succinyl-CoA. 2-Oxoglutarate + CoA + NAD+ <=> Succinyl-CoA + CO2 + NADH + H+ (R08549, EC 1.2.1.105). Catalysed by dihydrolipoyl dehydrogenase: lpdC; multifunctional 2-oxoglutarate metabolism enzyme: IWGMT90018_48130.
- D-Glutamate <=> D-Glutamine. D-Glutamine + H2O <=> D-Glutamate + Ammonia (R01579, EC 3.5.1.2). Catalysed by phosphoribosylformylglycinamidine synthase subunit PurQ / glutaminase: purQ.
- Lanosterol <=> 4,4-Dimethyl-5alpha-cholesta-8,14,24-trien-3beta-ol. Lanosterol + 6 Reduced ferredoxin + 6 H+ + 3 Oxygen <=> 4,4-Dimethyl-5alpha-cholesta-8,14,24-trien-3beta-ol + Formate + 6 Oxidized ferredoxin + 4 H2O (R12323, EC 1.14.15.36). Catalysed by sterol 14alpha-demethylase: IWGMT90018_56090.
- Succinate semialdehyde <=> 2,4-Dihydroxyhept-2-enedioate. Succinate semialdehyde + Pyruvate <=> 2,4-Dihydroxyhept-2-enedioate (R01647, EC 4.1.2.52). Catalysed by 4-hydroxy-2-oxoheptanedioate aldolase: IWGMT90018_04050.
- 2-Hydroxy-2,4-pentadienoate <=> 2-Hydroxy-6-oxonona-2,4-diene-1,9-dioate. 2-Hydroxy-2,4-pentadienoate + Succinate <=> 2-Hydroxy-6-oxonona-2,4-diene-1,9-dioate + H2O (R02603, EC 3.7.1.14). Catalysed by 2-hydroxy-6-oxonona-2,4-dienedioate hydrolase: IWGMT90018_02310, IWGMT90018_54260, IWGMT90018_54960.
- 2-Methylpropanoyl-CoA <=> 2-Methylprop-2-enoyl-CoA. 2-Methylpropanoyl-CoA + Acceptor <=> 2-Methylprop-2-enoyl-CoA + Reduced acceptor (R02661, EC 1.3.8.1, 1.3.8.5, 1.3.8.7). Catalysed by butyryl-CoA dehydrogenase: bcd2; acyl-CoA dehydrogenase: IWGMT90018_00340, IWGMT90018_01980, acd_1, fadE1, fadE2, fadE4, IWGMT90018_15260, fadE23, IWGMT90018_22770, IWGMT90018_30840, IWGMT90018_44760, acd_3, IWGMT90018_47480, fadE13, IWGMT90018_54320, IWGMT90018_54490, IWGMT90018_60880; short-chain 2-methylacyl-CoA dehydrogenase: fadE19 (IWGMT90018_19620).
- 2-Methylprop-2-enoyl-CoA <=> (S)-3-Hydroxyisobutyryl-CoA. 2-Methylprop-2-enoyl-CoA + H2O <=> (S)-3-Hydroxyisobutyryl-CoA (R04224, EC 4.2.1.17). Catalysed by enoyl-CoA hydratase: echA17, echA12, IWGMT90018_47620, echA8; 3-hydroxyacyl-CoA dehydrogenase / enoyl-CoA hydratase / 3-hydroxybutyryl-CoA epimerase: fadB.
- (S)-3-Hydroxyisobutyrate <=> (S)-Methylmalonate semialdehyde. (S)-3-Hydroxyisobutyrate + NAD+ <=> (S)-Methylmalonate semialdehyde + NADH + H+ (R05066, EC 1.1.1.31). Catalysed by 3-hydroxyisobutyrate dehydrogenase: mmsB (IWGMT90018_10730).
- (S)-Methylmalonate semialdehyde <=> Propanoyl-CoA. (S)-Methylmalonate semialdehyde + CoA + NAD+ <=> Propanoyl-CoA + CO2 + NADH + H+ (R00935, EC 1.2.1.27). Catalysed by malonate-semialdehyde dehydrogenase (acetylating) / methylmalonate-semialdehyde dehydrogenase: mmsA.
- (S)-Methylmalonate semialdehyde <=> Methylmalonate. (S)-Methylmalonate semialdehyde + NAD+ + H2O <=> Methylmalonate + NADH + H+ (R03869, EC 1.2.1.3). Catalysed by aldehyde dehydrogenase (NAD+): IWGMT90018_03720, IWGMT90018_04910, IWGMT90018_15920, IWGMT90018_41180, IWGMT90018_45320, IWGMT90018_45360, IWGMT90018_47090, IWGMT90018_48670, aldA, IWGMT90018_54010, IWGMT90018_56050.
- (S)-Methylmalonate semialdehyde <=> L-3-Aminoisobutanoate. L-3-Aminoisobutanoate + 2-Oxoglutarate <=> (S)-Methylmalonate semialdehyde + L-Glutamate (R04188, EC 2.6.1.22). Catalysed by 4-aminobutyrate aminotransferase / (S)-3-amino-2-methylpropionate transaminase / 5-aminovalerate transaminase: gabT.
- D-Phenylalanine <=> Phenylpyruvate. D-Phenylalanine + H2O + Quinone <=> Phenylpyruvate + Ammonia + Hydroquinone (R01374, EC 1.4.5.1). Catalysed by D-amino-acid dehydrogenase: IWGMT90018_36090.
- 2-Phenylacetamide <=> Phenylacetic acid. 2-Phenylacetamide + H2O <=> Phenylacetic acid + Ammonia (R02540, EC 3.5.1.4). Catalysed by amidase: IWGMT90018_01620, IWGMT90018_09310, amiA2 (IWGMT90018_21270), amiB2 (IWGMT90018_47890).
- Phenylacetic acid <=> Phenylacetaldehyde. Phenylacetaldehyde + NAD+ + H2O <=> Phenylacetic acid + NADH + H+ (R02536, EC 1.2.1.39). Catalysed by phenylacetaldehyde dehydrogenase: IWGMT90018_02560.
- L-Phenylalanine <=> 2-Phenylacetamide. L-Phenylalanine + Oxygen <=> 2-Phenylacetamide + CO2 (R00698, EC 1.11.1.21). Catalysed by catalase-peroxidase: katG2 (IWGMT90018_28710).
- 4-Hydroxyphenylacetaldehyde <=> 4-Hydroxyphenylacetate. 4-Hydroxyphenylacetaldehyde + NAD+ + H2O <=> 4-Hydroxyphenylacetate + NADH + H+ (R02695, EC 1.2.1.39). Catalysed by phenylacetaldehyde dehydrogenase: IWGMT90018_02560.
- Mandelonitrile <=> Prunasin. Prunasin + H2O <=> Mandelonitrile + D-Glucose (R02558, EC 3.2.1.21). Catalysed by beta-glucosidase: bglS (IWGMT90018_04400).
- Prunasin <=> Amygdalin. Prunasin + D-Glucose <=> Amygdalin + H2O (R02985, EC 3.2.1.21). Catalysed by beta-glucosidase: bglS.
- Quercetin <=> Isoquercitrin. Isoquercitrin + H2O <=> Quercetin + beta-D-Glucose (R13065, EC 3.2.1.21). Catalysed by beta-glucosidase: bglS.
- 4-Coumaryl alcohol <=> p-Hydroxyphenyl lignin (R04007, EC 1.11.1.21). Catalysed by catalase-peroxidase: katG2.
- Coniferyl alcohol <=> Guaiacyl lignin (R02596, EC 1.11.1.21). Catalysed by catalase-peroxidase: katG2.
- Sinapyl alcohol <=> Syringyl lignin (R03919, EC 1.11.1.21). Catalysed by catalase-peroxidase: katG2.
- Itaconate <=> Itaconyl-CoA. ATP + Itaconate + CoA <=> ADP + Orthophosphate + Itaconyl-CoA (R02404, EC 6.2.1.5). Catalysed by succinyl-CoA synthetase alpha subunit: sucD; succinyl-CoA synthetase beta subunit: sucC.
- D-Fructose 6-phosphate <=> D-Fructose 1,6-bisphosphate. Diphosphate + D-Fructose 6-phosphate <=> Orthophosphate + D-Fructose 1,6-bisphosphate (R00764, EC 2.7.1.90). Catalysed by ATP-dependent phosphofructokinase / diphosphate-dependent phosphofructokinase: pfkA.
- GTP <=> GMP. GTP + H2O <=> GMP + Diphosphate (R00426, EC 3.6.1.9). Catalysed by nucleoside triphosphate diphosphatase: mazG.
- GTP <=> Guanosine 3'-diphosphate 5'-triphosphate. ATP + GTP <=> AMP + Guanosine 3'-diphosphate 5'-triphosphate (R00429, EC 2.7.6.5). Catalysed by GTP diphosphokinase / guanosine-3',5'-bis(diphosphate) 3'-diphosphatase: relA (IWGMT90018_36620).
- Guanosine 3'-diphosphate 5'-triphosphate <=> Guanosine 3',5'-bis(diphosphate). Guanosine 3'-diphosphate 5'-triphosphate + H2O <=> Guanosine 3',5'-bis(diphosphate) + Orthophosphate (R03409, EC 3.6.1.11, 3.6.1.40). Catalysed by exopolyphosphatase / guanosine-5'-triphosphate,3'-diphosphate pyrophosphatase: IWGMT90018_08260, IWGMT90018_51270.
- Guanosine 3',5'-bis(diphosphate) <=> GDP. Guanosine 3',5'-bis(diphosphate) + H2O <=> GDP + Diphosphate (R00336, EC 3.1.7.2). Catalysed by GTP diphosphokinase / guanosine-3',5'-bis(diphosphate) 3'-diphosphatase: relA.
- GDP <=> GTP. GTP + Pyruvate <=> GDP + Phosphoenolpyruvate (R00430, EC 2.7.1.40). Catalysed by pyruvate kinase: pyk.
- GTP <=> 3',5'-Cyclic GMP. GTP <=> 3',5'-Cyclic GMP + Diphosphate (R00434, EC 4.6.1.1). Catalysed by adenylate cyclase: IWGMT90018_11250, cya (IWGMT90018_33220), IWGMT90018_50300, IWGMT90018_58470, IWGMT90018_61100.
- Guanosine <=> Guanine. Guanosine + H2O <=> Guanine + D-Ribose (R01677, EC 3.2.2.1). Catalysed by purine nucleosidase: iunH (IWGMT90018_11720).
- Guanine <=> GMP. GMP + Diphosphate <=> Guanine + 5-Phospho-alpha-D-ribose 1-diphosphate (R01229, EC 2.4.2.8). Catalysed by hypoxanthine phosphoribosyltransferase: hpt (IWGMT90018_58160).
- Xanthosine <=> Xanthine. Xanthosine + H2O <=> Xanthine + D-Ribose (R02143, EC 3.2.2.1). Catalysed by purine nucleosidase: iunH.
- Xanthine <=> Xanthosine 5'-phosphate. Xanthosine 5'-phosphate + Diphosphate <=> Xanthine + 5-Phospho-alpha-D-ribose 1-diphosphate (R02142, EC 2.4.2.8). Catalysed by hypoxanthine phosphoribosyltransferase: hpt.
- Xanthosine <=> Xanthine. Xanthosine + Orthophosphate <=> Xanthine + alpha-D-Ribose 1-phosphate (R02297, EC 2.4.2.1). Catalysed by purine-nucleoside phosphorylase: punA.
- 1,7-Dimethylxanthine <=> 5-Acetylamino-6-formylamino-3-methyluracil (R07940, EC 2.3.1.5). Catalysed by arylamine N-acetyltransferase: nat (IWGMT90018_57440).
- dGTP <=> dGMP. dGTP + H2O <=> dGMP + Diphosphate (R01855, EC 3.6.1.-). Catalysed by XTP/dITP diphosphohydrolase: IWGMT90018_42360.
- Deoxyguanosine <=> Guanine. Deoxyguanosine + Orthophosphate <=> Guanine + 2-Deoxy-D-ribose 1-phosphate (R01969, EC 2.4.2.1). Catalysed by purine-nucleoside phosphorylase: punA.
- Dihydrofolate <=> Folate. Dihydrofolate + NAD+ <=> Folate + NADH + H+ (R02235, EC 1.5.1.3). Catalysed by dihydrofolate reductase: folA.
- Folate <=> Tetrahydrofolate. Tetrahydrofolate + 2 NAD+ <=> Folate + 2 NADH + 2 H+ (R00937, EC 1.5.1.3). Catalysed by dihydrofolate reductase: folA.
- Folinic acid <=> 5,10-Methenyltetrahydrofolate. ATP + Folinic acid + H+ <=> ADP + Orthophosphate + 5,10-Methenyltetrahydrofolate (R02301, EC 6.3.3.2). Catalysed by 5-formyltetrahydrofolate cyclo-ligase: IWGMT90018_52110.
- Tetrahydrofolate <=> 10-Formyltetrahydrofolate. L-Methionyl-tRNA + 10-Formyltetrahydrofolate <=> Tetrahydrofolate + N-Formylmethionyl-tRNA (R03940, EC 2.1.2.9). Catalysed by methionyl-tRNA formyltransferase: IWGMT90018_21130, IWGMT90018_35670.
- Tetrahydrofolate <=> 5,10-Methenyltetrahydrofolate. 5'-Phosphoribosylglycinamide + 5,10-Methenyltetrahydrofolate + H2O <=> 5'-Phosphoribosyl-N-formylglycinamide + Tetrahydrofolate (R04326, EC 2.1.2.2). Catalysed by phosphoribosylglycinamide formyltransferase 1: purN.
- Folate <=> Tetrahydrofolate. Tetrahydrofolate + 2 NADP+ <=> Folate + 2 NADPH + 2 H+ (R00940, EC 1.5.1.3). Catalysed by dihydrofolate reductase: folA.
- Dihydrofolate <=> Folate. Dihydrofolate + NADP+ <=> Folate + NADPH + H+ (R02236, EC 1.5.1.3). Catalysed by dihydrofolate reductase: folA.
- L-Methionine <=> Methanethiol. O-Acetyl-L-homoserine + Methanethiol <=> L-Methionine + Acetate (R00651, EC 2.5.1.49). Catalysed by O-acetylhomoserine (thiol)-lyase: metC (IWGMT90018_12140).
- Thiosulfate <=> Sulfite. Thiosulfate + Cyanide ion <=> Sulfite + Thiocyanate (R01931, EC 2.8.1.1). Catalysed by thiosulfate/3-mercaptopyruvate sulfurtransferase: sseA, sseB, cysA1.
- Adenylyl sulfate <=> P1,P4-Bis(5'-adenosyl)tetraphosphate. Adenylyl sulfate + ATP <=> Sulfate + P1,P4-Bis(5'-adenosyl)tetraphosphate (R01618, EC 2.7.7.53). Catalysed by ATP adenylyltransferase: IWGMT90018_36890.
- AMP <=> Adenosine. ATP + Adenosine <=> ADP + AMP (R00185, EC 2.7.1.20). Catalysed by adenosine kinase: IWGMT90018_24840.
- Adenosine <=> Adenine. Adenosine + H2O <=> Adenine + D-Ribose (R01245, EC 3.2.2.1). Catalysed by purine nucleosidase: iunH.
- Adenosine <=> Adenine. Adenosine + Orthophosphate <=> Adenine + alpha-D-Ribose 1-phosphate (R01561, EC 2.4.2.1). Catalysed by purine-nucleoside phosphorylase: punA; purine-nucleoside/S-methyl-5'-thioadenosine phosphorylase / adenosine deaminase: IWGMT90018_25340.
- AMP <=> Adenine. AMP + Diphosphate <=> Adenine + 5-Phospho-alpha-D-ribose 1-diphosphate (R00190, EC 2.4.2.7). Catalysed by adenine phosphoribosyltransferase: apt (IWGMT90018_36630).
- P1,P4-Bis(5'-adenosyl)tetraphosphate <=> ADP. ADP + ATP <=> Orthophosphate + P1,P4-Bis(5'-adenosyl)tetraphosphate (R00126, EC 2.7.7.53). Catalysed by ATP adenylyltransferase: IWGMT90018_36890.
- ATP <=> AMP. ATP + H2O <=> AMP + Diphosphate (R00087, EC 3.6.1.9). Catalysed by nucleoside triphosphate diphosphatase: mazG.
- ATP <=> 3',5'-Cyclic AMP. ATP <=> 3',5'-Cyclic AMP + Diphosphate (R00089, EC 4.6.1.1). Catalysed by adenylate cyclase: IWGMT90018_11250, cya, IWGMT90018_50300, IWGMT90018_58470, IWGMT90018_61100.
- 3',5'-Cyclic AMP <=> AMP. 3',5'-Cyclic AMP + H2O <=> AMP (R00191, EC 3.1.4.53). Catalysed by 3',5'-cyclic-AMP phosphodiesterase: cpdA (IWGMT90018_55630).
- dATP <=> dADP. dATP + Pyruvate <=> dADP + Phosphoenolpyruvate (R01138, EC 2.7.1.40). Catalysed by pyruvate kinase: pyk.
- dADP <=> dAMP. ATP + dAMP <=> ADP + dADP (R01547, EC 2.7.4.3). Catalysed by adenylate kinase: adk.
- Deoxyadenosine <=> Deoxyinosine. Deoxyadenosine + H2O <=> Deoxyinosine + Ammonia (R02556, EC 3.5.4.4). Catalysed by adenosine deaminase: add.
- Deoxyadenosine <=> Adenine. Deoxyadenosine + Orthophosphate <=> Adenine + 2-Deoxy-D-ribose 1-phosphate (R02557, EC 2.4.2.1). Catalysed by purine-nucleoside phosphorylase: punA.
- Dimethyl sulfone <=> Methanesulfonic acid. Dimethyl sulfone + 2 Reduced FMN + 2 Oxygen <=> Methanesulfonic acid + Formaldehyde + 2 FMN + 2 H2O (R10203, EC 1.14.14.35). Catalysed by dimethylsulfone monooxygenase: IWGMT90018_11320.
- Methanesulfonic acid <=> Sulfite. Methanesulfonic acid + Reduced FMN + Oxygen <=> FMN + Sulfite + H2O + Formaldehyde (R10206, EC 1.14.14.34, 1.14.14.5). Catalysed by alkanesulfonate monooxygenase: IWGMT90018_27380.
- Methanethiol <=> Dimethyl sulfide. S-Adenosyl-L-methionine + Methanethiol <=> S-Adenosyl-L-homocysteine + Dimethyl sulfide (R11546, EC 2.1.1.334). Catalysed by methanethiol S-methyltransferase: IWGMT90018_13550.
- Cob(I)yrinate a,c diamide <=> Adenosyl cobyrinate a,c diamide. Cob(I)yrinate a,c diamide + ATP <=> Adenosyl cobyrinate a,c diamide + Triphosphate (R05220, EC 2.5.1.17). Catalysed by cob(I)alamin adenosyltransferase: IWGMT90018_42630; cob(I)alamin adenosyltransferase: cobO.
- 1-(5'-Phosphoribosyl)-5-amino-4-imidazolecarboxamide <=> 5-Amino-4-imidazolecarboxyamide. 1-(5'-Phosphoribosyl)-5-amino-4-imidazolecarboxamide + Diphosphate <=> 5-Amino-4-imidazolecarboxyamide + 5-Phospho-alpha-D-ribose 1-diphosphate (R04378, EC 2.4.2.7). Catalysed by adenine phosphoribosyltransferase: apt.
- Inosine <=> Hypoxanthine. Inosine + H2O <=> Hypoxanthine + D-Ribose (R01770, EC 3.2.2.1). Catalysed by purine nucleosidase: iunH.
- Hypoxanthine <=> Deoxyinosine. Deoxyinosine + Orthophosphate <=> Hypoxanthine + 2-Deoxy-D-ribose 1-phosphate (R02748, EC 2.4.2.1). Catalysed by purine-nucleoside phosphorylase: punA.
- IMP <=> Hypoxanthine. IMP + Diphosphate <=> Hypoxanthine + 5-Phospho-alpha-D-ribose 1-diphosphate (R01132, EC 2.4.2.8). Catalysed by hypoxanthine phosphoribosyltransferase: hpt.
- IMP <=> GMP. IMP + Ammonia + NADP+ <=> GMP + NADPH + H+ (R01134, EC 1.7.1.7). Catalysed by GMP reductase: guaB1 (IWGMT90018_30090).
- Dimethylallyl diphosphate <=> tRNA containing 6-isopentenyladenosine. Dimethylallyl diphosphate + tRNA adenine <=> Diphosphate + tRNA containing 6-isopentenyladenosine (R01122, EC 2.5.1.75). Catalysed by tRNA dimethylallyltransferase: miaA (IWGMT90018_38440).
- 3-Methyl-2-oxobutanoic acid <=> L-Valine. L-Valine + Pyruvate <=> 3-Methyl-2-oxobutanoic acid + L-Alanine (R01215, EC 2.6.1.66). Catalysed by alanine-synthesizing transaminase: aspC.
- D-Fructose <=> D-Fructose 6-phosphate. ATP + D-Fructose <=> ADP + D-Fructose 6-phosphate (R00760, EC 2.7.1.4). Catalysed by fructokinase: IWGMT90018_52710.
- D-Fructose 1-phosphate <=> Glycerone phosphate. D-Fructose 1-phosphate <=> Glycerone phosphate + D-Glyceraldehyde (R02568, EC 4.1.2.13). Catalysed by fructose-bisphosphate aldolase, class II: fba.
- alpha-D-Glucose <=> beta-D-Glucose (R01602, EC 5.1.3.3). Catalysed by aldose 1-epimerase: IWGMT90018_06660.
- beta-D-Glucose <=> beta-D-Glucose 6-phosphate. ATP + beta-D-Glucose <=> ADP + beta-D-Glucose 6-phosphate (R01600, EC 2.7.1.2). Catalysed by glucokinase: IWGMT90018_09820.
- beta-D-Glucose <=> beta-D-Glucose 6-phosphate. Polyphosphate + beta-D-Glucose <=> Polyphosphate + beta-D-Glucose 6-phosphate (R02187, EC 2.7.1.63). Catalysed by polyphosphate glucokinase: ppgK.
- CTP <=> CMP. CTP + H2O <=> CMP + Diphosphate (R00515, EC 3.6.1.9). Catalysed by nucleoside triphosphate diphosphatase: mazG.
- Cytidine <=> Uridine. Cytidine + H2O <=> Uridine + Ammonia (R01878, EC 3.5.4.5). Catalysed by cytidine deaminase: cdd (IWGMT90018_12510).
- CDP <=> CMP. ATP + CMP <=> ADP + CDP (R00512, EC 2.7.4.25). Catalysed by CMP/dCMP kinase: cmk (IWGMT90018_31970).
- dCTP <=> dUTP. dCTP + H2O <=> dUTP + Ammonia (R02325, EC 3.5.4.13). Catalysed by dCTP deaminase: dcd (IWGMT90018_06120).
- dUDP <=> dUMP. ATP + dUMP <=> ADP + dUDP (R02098, EC 2.7.4.9). Catalysed by dTMP kinase: tmk, IWGMT90018_14250.
- (S)-5-Amino-3-oxohexanoic acid <=> L-3-Aminobutyryl-CoA. (S)-5-Amino-3-oxohexanoic acid + Acetyl-CoA <=> L-3-Aminobutyryl-CoA + Acetoacetate (R10564, EC 2.3.1.247). Catalysed by 3-keto-5-aminohexanoate cleavage enzyme: IWGMT90018_13630.
- 5-Aminopentanoate <=> D-Proline (R02825, EC 1.21.4.1). Catalysed by D-proline reductase (dithiol) PrdB: IWGMT90018_24330.
- L-Serine <=> L-Cysteine. L-Serine + Hydrogen sulfide <=> L-Cysteine + H2O (R00891, EC 4.2.1.22). Catalysed by cystathionine beta-synthase: cbs.
- L-Serine <=> 5,10-Methylenetetrahydromethanopterin. L-Serine + 5,6,7,8-Tetrahydromethanopterin <=> 5,10-Methylenetetrahydromethanopterin + Glycine + H2O (R09099, EC 2.1.2.1). Catalysed by glycine hydroxymethyltransferase: glyA, glyA1.
- Chitobiose <=> N-Acetyl-D-glucosamine. Chitobiose + H2O <=> 2 N-Acetyl-D-glucosamine (R00022, EC 3.2.1.52). Catalysed by beta-N-acetylhexosaminidase: lpqI (IWGMT90018_05170).
- Uroporphyrinogen I <=> Coproporphyrinogen I. Uroporphyrinogen I <=> Coproporphyrinogen I + 4 CO2 (R04972, EC 4.1.1.37). Catalysed by uroporphyrinogen decarboxylase: hemE.
- Protoporphyrin <=> Magnesium protoporphyrin. ATP + Protoporphyrin + Magnesium cation + H2O <=> ADP + Orthophosphate + Magnesium protoporphyrin + 2 H+ (R03877, EC 6.6.1.1). Catalysed by magnesium chelatase subunit D: IWGMT90018_39450; magnesium chelatase subunit I: IWGMT90018_52330.
- Heme <=> Heme O. Heme + H2O + trans,trans-Farnesyl diphosphate <=> Heme O + Diphosphate (R07411, EC 2.5.1.141). Catalysed by heme o synthase: ctaB (IWGMT90018_35240).
- Heme <=> Biliverdin. Heme + 6 Reduced ferredoxin + 3 Oxygen + 6 H+ <=> Biliverdin + Fe2+ + CO + 6 Oxidized ferredoxin + 3 H2O (R11579, EC 1.14.15.20). Catalysed by heme oxygenase (biliverdin-producing, ferredoxin): IWGMT90018_55270.
- Hydroxyproline <=> L-1-Pyrroline-3-hydroxy-5-carboxylate. Hydroxyproline + NAD+ <=> L-1-Pyrroline-3-hydroxy-5-carboxylate + NADH + H+ (R03291, EC 1.5.1.2). Catalysed by pyrroline-5-carboxylate reductase: proC.

This pathway is Metabolic pathways - Mycobacterium kiyosense.
KEGG pathway mky01100
